Pathway: Ether lipid metabolism - Yersinia enterocolitica (type O:5) YE53/03
KEGG pathway yee00565
Organism: Yersinia enterocolitica (type O:5) YE53/03 (Prokaryotes > Bacteria > Enterobacteria > Yersinia)
Projected from a reference pathway through KEGG orthologs, so not all of it need apply to this organism.
Class: Metabolism > Lipid metabolism

Reactions
- O-1-Alk-1-enyl-2-acyl-sn-glycero-3-phosphoethanolamine => 1-(1-Alkenyl)-sn-glycero-3-phosphoethanolamine. O-1-Alk-1-enyl-2-acyl-sn-glycero-3-phosphoethanolamine + H2O <=> 1-(1-Alkenyl)-sn-glycero-3-phosphoethanolamine + Carboxylate (R07379, EC 3.1.1.4). Catalysed by phospholipase A1/A2: pldA (YE5303_41441).
- 1-Radyl-2-acyl-sn-glycero-3-phosphocholine => 1-Organyl-2-lyso-sn-glycero-3-phosphocholine. 1-Radyl-2-acyl-sn-glycero-3-phosphocholine + H2O <=> 1-Organyl-2-lyso-sn-glycero-3-phosphocholine + Carboxylate (R07387, EC 3.1.1.4). Catalysed by phospholipase A1/A2: pldA.
